One subsystem of model_r8 (LabFisUFV/lista-GEM), a genome-scale metabolic model of an organism or community that the file does not name: 60 reactions and 12 genes.
The model file names no subsystems; reactions are grouped by the subsystem or pathway that their identifiers have in BiGG, VMH, KEGG or MetaCyc, so a group may be only a fragment of its pathway.

reaction | equation | compartment | EC | gene rule | PMID
acyl-CoA oxidase (hexacosanoyl-CoA) | hexacosanoyl-CoA + FAD <-> trans-hexacos-2-enoyl-CoA + FADH2 | mitochondrion | 1.3.3.6 | ODQ72738.1 or ODQ74381.1 or ODQ75649.1 | -
2-enoyl-CoA hydratase (3-hydroxyhexacosanoyl-CoA) | trans-hexacos-2-enoyl-CoA + H2O <-> (S)-3-hydroxyhexacosanoyl-CoA | mitochondrion | 4.2.1.119 | ODQ69730.1 | -
3-hydroxyacyl-CoA dehydrogenase (3-oxohexacosanoyl-CoA) | (S)-3-hydroxyhexacosanoyl-CoA + NAD <-> 3-oxohexacosanoyl-CoA + H+ + NADH | mitochondrion | 1.1.1.35 | ODQ71633.1 | -
acetyl-CoA C-acyltransferase (tetracosanoyl-CoA) | 3-oxohexacosanoyl-CoA + CoA <-> tetracosanoyl-CoA + acetyl-CoA | mitochondrion | 2.3.1.16 | ODQ70042.1 or ODQ73140.1 or ODQ74452.1 | -
acyl-CoA oxidase (tetracosanoyl-CoA) | tetracosanoyl-CoA + FAD <-> trans-tetracos-2-enoyl-CoA + FADH2 | mitochondrion | 1.3.3.6 | ODQ72738.1 or ODQ74381.1 or ODQ75649.1 | -
2-enoyl-CoA hydratase (3-hydroxytetracosanoyl-CoA) | trans-tetracos-2-enoyl-CoA + H2O <-> (R)-3-hydroxytetracosanoyl-CoA | mitochondrion | 4.2.1.119 | ODQ69730.1 | -
3-hydroxyacyl-CoA dehydrogenase (3-oxotetracosanoyl-CoA) | (R)-3-hydroxytetracosanoyl-CoA + NAD <-> 3-oxotetracosanoyl-CoA + H+ + NADH | mitochondrion | 1.1.1.35 | ODQ71633.1 | -
acetyl-CoA C-acyltransferase (docosanoyl-CoA) | 3-oxotetracosanoyl-CoA + CoA <-> docosanoyl-CoA + acetyl-CoA | mitochondrion | 2.3.1.16 | ODQ70042.1 or ODQ73140.1 or ODQ74452.1 | -
acyl-CoA oxidase (docosanoyl-CoA) | docosanoyl-CoA + FAD <-> trans-docos-2-enoyl-CoA + FADH2 | mitochondrion | 1.3.3.6 | ODQ72738.1 or ODQ74381.1 or ODQ75649.1 | -
2-enoyl-CoA hydratase (3-hydroxydocosanoyl-CoA) | trans-docos-2-enoyl-CoA + H2O <-> (R)-3-hydroxydocosanoyl-CoA | mitochondrion | 4.2.1.119 | ODQ69730.1 | -
3-hydroxyacyl-CoA dehydrogenase (3-oxodocosanoyl-CoA) | (R)-3-hydroxydocosanoyl-CoA + NAD <-> 3-oxodocosanoyl-CoA + H+ + NADH | mitochondrion | 1.1.1.35 | ODQ71633.1 | -
acetyl-CoA C-acyltransferase (icosanoyl-CoA) | 3-oxodocosanoyl-CoA + CoA <-> icosanoyl-CoA + acetyl-CoA | mitochondrion | 2.3.1.16 | ODQ70042.1 or ODQ73140.1 or ODQ74452.1 | -
acyl-CoA oxidase (icosanoyl-CoA) | icosanoyl-CoA + FAD <-> trans-icos-2-enoyl-CoA + FADH2 | mitochondrion | 1.3.3.6 | ODQ72738.1 or ODQ74381.1 or ODQ75649.1 | -
2-enoyl-CoA hydratase (3-hydroxyicosanoyl-CoA) | trans-icos-2-enoyl-CoA + H2O <-> (R)-3-hydroxyicosanoyl-CoA | mitochondrion | 4.2.1.119 | ODQ69730.1 | -
3-hydroxyacyl-CoA dehydrogenase (3-oxoicosanoyl-CoA) | (R)-3-hydroxyicosanoyl-CoA + NAD <-> 3-oxoicosanoyl-CoA + H+ + NADH | mitochondrion | 1.1.1.35 | ODQ71633.1 | -
acetyl-CoA C-acyltransferase (stearoyl-CoA) | 3-oxoicosanoyl-CoA + CoA <-> stearoyl-CoA + acetyl-CoA | mitochondrion | 2.3.1.16 | ODQ70042.1 or ODQ73140.1 or ODQ74452.1 | -
acyl-CoA oxidase (stearoyl-CoA) | stearoyl-CoA + FAD <-> trans-octadec-2-enoyl-CoA + FADH2 | mitochondrion | 1.3.3.6 | ODQ72738.1 or ODQ74381.1 or ODQ75649.1 | -
2-enoyl-CoA hydratase (3-hydroxyoctadecanoyl-CoA) | trans-octadec-2-enoyl-CoA + H2O <-> 3-hydroxyoctadecanoyl-CoA | mitochondrion | 4.2.1.119 | ODQ69730.1 | -
3-hydroxyacyl-CoA dehydrogenase (3-oxooctadecanoyl-CoA) | 3-hydroxyoctadecanoyl-CoA + NAD <-> 3-oxooctadecanoyl-CoA + H+ + NADH | mitochondrion | 1.1.1.35 | ODQ71633.1 | -
acetyl-CoA C-acyltransferase (palmitoyl-CoA) | 3-oxooctadecanoyl-CoA + CoA <-> palmitoyl-CoA + acetyl-CoA | mitochondrion | 2.3.1.16 | ODQ70042.1 or ODQ73140.1 or ODQ74452.1 | -
acyl-CoA oxidase (palmitoyl-CoA) | palmitoyl-CoA + FAD <-> hexadec-2-enoyl-CoA + FADH2 | mitochondrion | 1.3.3.6 | ODQ72738.1 or ODQ74381.1 or ODQ75649.1 | -
2-enoyl-CoA hydratase (3-hydroxyhexadecanoyl-CoA) | hexadec-2-enoyl-CoA + H2O <-> (S)-3-hydroxypalmitoyl-CoA | mitochondrion | 4.2.1.119 | ODQ69730.1 | -
3-hydroxyacyl-CoA dehydrogenase (3-oxohexadecanoyl-CoA) | (S)-3-hydroxypalmitoyl-CoA + NAD <-> 3-oxopalmitoyl-CoA + H+ + NADH | mitochondrion | 1.1.1.35 | ODQ71633.1 | -
acetyl-CoA C-acyltransferase (myristoyl-CoA) | 3-oxopalmitoyl-CoA + CoA <-> myristoyl-CoA + acetyl-CoA | mitochondrion | 2.3.1.16 | ODQ70042.1 or ODQ73140.1 or ODQ74452.1 | -
acyl-CoA oxidase (tetradecanoyl-CoA) | myristoyl-CoA + FAD <-> trans-tetradec-2-enoyl-CoA + FADH2 | mitochondrion | 1.3.3.6 | ODQ72738.1 or ODQ74381.1 or ODQ75649.1 | -
2-enoyl-CoA hydratase (3-hydroxytetradecanoyl-CoA) | trans-tetradec-2-enoyl-CoA + H2O <-> (S)-3-hydroxytetradecanoyl-CoA | mitochondrion | 4.2.1.119 | ODQ69730.1 | -
3-hydroxyacyl-CoA dehydrogenase (3-oxotetradecanoyl-CoA) | (S)-3-hydroxytetradecanoyl-CoA + NAD <-> 3-oxotetradecanoyl-CoA + H+ + NADH | mitochondrion | 1.1.1.35 | ODQ71633.1 | -
acetyl-CoA C-acyltransferase (lauroyl-CoA) | 3-oxotetradecanoyl-CoA + CoA <-> lauroyl-CoA + acetyl-CoA | mitochondrion | 2.3.1.16 | ODQ70042.1 or ODQ73140.1 or ODQ74452.1 | -
acyl-CoA oxidase (lauroyl-CoA) | lauroyl-CoA + FAD <-> trans-dodec-2-enoyl-CoA + FADH2 | mitochondrion | 1.3.3.6 | ODQ72738.1 or ODQ74381.1 or ODQ75649.1 | -
2-enoyl-CoA hydratase (3-hydroxydodecanoyl-CoA) | trans-dodec-2-enoyl-CoA + H2O <-> (R)-3-hydroxylauroyl-CoA | mitochondrion | 4.2.1.119 | ODQ69730.1 | -
3-hydroxyacyl-CoA dehydrogenase (3-oxododecanoyl-CoA) | (R)-3-hydroxylauroyl-CoA + NAD <-> 3-oxolauroyl-CoA + H+ + NADH | mitochondrion | 1.1.1.35 | ODQ71633.1 | -
acetyl-CoA C-acyltransferase (decanoyl-CoA) | 3-oxolauroyl-CoA + CoA <-> decanoyl-CoA + acetyl-CoA | mitochondrion | 2.3.1.16 | ODQ70042.1 or ODQ73140.1 or ODQ74452.1 | -
acyl-CoA oxidase (decanoyl-CoA) | decanoyl-CoA + FAD <-> trans-dec-2-enoyl-CoA + FADH2 | mitochondrion | 1.3.3.6 | ODQ72738.1 or ODQ74381.1 or ODQ75649.1 | -
2-enoyl-CoA hydratase (3-hydroxydecanoyl-CoA) | trans-dec-2-enoyl-CoA + H2O <-> (R)-3-hydroxydecanoyl-CoA | mitochondrion | 4.2.1.119 | ODQ69730.1 | -
3-hydroxyacyl-CoA dehydrogenase (3-oxodecanoyl-CoA) | (R)-3-hydroxydecanoyl-CoA + NAD <-> 3-oxodecanoyl-CoA + H+ + NADH | mitochondrion | 1.1.1.35 | ODQ71633.1 | -
acetyl-CoA C-acyltransferase (octanoyl-CoA) | 3-oxodecanoyl-CoA + CoA <-> octanoyl-CoA + acetyl-CoA | mitochondrion | 2.3.1.16 | ODQ70042.1 or ODQ73140.1 or ODQ74452.1 | -
acyl-CoA oxidase (octanoyl-CoA) | octanoyl-CoA + FAD <-> trans-oct-2-enoyl-CoA + FADH2 | mitochondrion | 1.3.3.6 | ODQ72738.1 or ODQ74381.1 or ODQ75649.1 | -
2-enoyl-CoA hydratase (3-hydroxyoctanoyl-CoA) | trans-oct-2-enoyl-CoA + H2O <-> (R)-3-hydroxyoctanoyl-CoA | mitochondrion | 4.2.1.119 | ODQ69730.1 | -
3-hydroxyacyl-CoA dehydrogenase (3-oxooctanoyl-CoA) | (R)-3-hydroxyoctanoyl-CoA + NAD <-> 3-oxooctanoyl-CoA + H+ + NADH | mitochondrion | 1.1.1.35 | ODQ71633.1 | -
acetyl-CoA C-acyltransferase (hexanoyl-CoA) | 3-oxooctanoyl-CoA + CoA <-> hexanoyl-CoA + acetyl-CoA | mitochondrion | 2.3.1.16 | ODQ70042.1 or ODQ73140.1 or ODQ74452.1 | -
acyl-CoA oxidase (hexanoyl-CoA) | hexanoyl-CoA + FAD <-> trans-hex-2-enoyl-CoA + FADH2 | mitochondrion | 1.3.3.6 | ODQ72738.1 or ODQ74381.1 or ODQ75649.1 | -
2-enoyl-CoA hydratase (3-hydroxyhexanoyl-CoA) | trans-hex-2-enoyl-CoA + H2O <-> (R)-3-hydroxyhexanoyl-CoA | mitochondrion | 4.2.1.119 | ODQ69730.1 | -
3-hydroxyacyl-CoA dehydrogenase (3-oxohexanoyl-CoA) | (R)-3-hydroxyhexanoyl-CoA + NAD <-> 3-oxohexanoyl-CoA + H+ + NADH | mitochondrion | 1.1.1.35 | ODQ71633.1 | -
acetyl-CoA C-acyltransferase (butanoyl-CoA) | 3-oxohexanoyl-CoA + CoA <-> butanoyl-CoA + acetyl-CoA | mitochondrion | 2.3.1.16 | ODQ70042.1 or ODQ73140.1 or ODQ74452.1 | -
acyl-CoA oxidase (butanoyl-CoA) | butanoyl-CoA + FAD <-> trans-but-2-enoyl-CoA + FADH2 | mitochondrion | 1.3.3.6 | ODQ72738.1 or ODQ74381.1 or ODQ75649.1 | -
2-enoyl-CoA hydratase (3-hydroxybutanoyl-CoA) | trans-but-2-enoyl-CoA + H2O <-> (R)-3-hydroxybutanoyl-CoA | mitochondrion | 4.2.1.119 | ODQ69730.1 | -
3-hydroxyacyl-CoA dehydrogenase (3-oxobutanoyl-CoA) | (R)-3-hydroxybutanoyl-CoA + NAD <-> acetoacetyl-CoA + H+ + NADH | mitochondrion | 1.1.1.35 | ODQ71633.1 | -
acetyl-CoA C-acyltransferase (acetyl-CoA) | acetoacetyl-CoA + CoA -> 2 acetyl-CoA | mitochondrion | 2.3.1.16 | ODQ70042.1 or ODQ73140.1 or ODQ74452.1 | -
cytoplasmatic carnitine acyltransferase (C16:0) | (R)-carnitine + palmitoyl-CoA -> O-palmitoylcarnitine + CoA | cytoplasm | 2.3.1.7 | ODQ72430.1 | -
fatty acylcarnitine transport (C16:0) | O-palmitoylcarnitine [cytoplasm] + (R)-carnitine [mitochondrion] <-> O-palmitoylcarnitine [mitochondrion] + (R)-carnitine [cytoplasm] | several | - | ODQ70550.1 or ODQ72723.1 or ODQ76785.1 | -
cytoplasmatic carnitine acyltransferase (C18:0) | (R)-carnitine + stearoyl-CoA -> O-stearoylcarnitine + CoA | cytoplasm | 2.3.1.7 | ODQ72430.1 | -
fatty acylcarnitine transport (C18:0) | O-stearoylcarnitine [cytoplasm] + (R)-carnitine [mitochondrion] <-> O-stearoylcarnitine [mitochondrion] + (R)-carnitine [cytoplasm] | several | - | ODQ70550.1 or ODQ72723.1 or ODQ76785.1 | -
cytoplasmatic carnitine acyltransferase (C20:0) | (R)-carnitine + icosanoyl-CoA -> O-icosanoylcarnitine + CoA | cytoplasm | 2.3.1.7 | ODQ72430.1 | -
fatty acylcarnitine transport (C20:0) | O-icosanoylcarnitine [cytoplasm] + (R)-carnitine [mitochondrion] <-> O-icosanoylcarnitine [mitochondrion] + (R)-carnitine [cytoplasm] | several | - | ODQ70550.1 or ODQ72723.1 or ODQ76785.1 | -
cytoplasmatic carnitine acyltransferase (C22:0) | (R)-carnitine + docosanoyl-CoA -> O-docosanoylcarnitine + CoA | cytoplasm | 2.3.1.7 | ODQ72430.1 | -
fatty acylcarnitine transport (C22:0) | O-docosanoylcarnitine [cytoplasm] + (R)-carnitine [mitochondrion] <-> O-docosanoylcarnitine [mitochondrion] + (R)-carnitine [cytoplasm] | several | - | ODQ70550.1 or ODQ72723.1 or ODQ76785.1 | -
cytoplasmatic carnitine acyltransferase (C24:0) | (R)-carnitine + tetracosanoyl-CoA -> O-tetracosanoylcarnitine + CoA | cytoplasm | 2.3.1.7 | ODQ72430.1 | -
fatty acylcarnitine transport (C24:0) | O-tetracosanoylcarnitine [cytoplasm] + (R)-carnitine [mitochondrion] <-> O-tetracosanoylcarnitine [mitochondrion] + (R)-carnitine [cytoplasm] | several | - | ODQ70550.1 or ODQ72723.1 or ODQ76785.1 | -
cytoplasmatic carnitine acyltransferase (C26:0) | (R)-carnitine + hexacosanoyl-CoA -> O-hexacosanoylcarnitine + CoA | cytoplasm | 2.3.1.7 | ODQ72430.1 | -
fatty acylcarnitine transport (C26:0) | O-hexacosanoylcarnitine [cytoplasm] + (R)-carnitine [mitochondrion] <-> O-hexacosanoylcarnitine [mitochondrion] + (R)-carnitine [cytoplasm] | several | - | ODQ70550.1 or ODQ72723.1 or ODQ76785.1 | -

Subsystem: Fatty acid degradation (mitochondrial)